Lactobacillus salivarius strain NCIMB8818 (Tjmoutinho/Lactobacillus): Tryptophan metabolism
Organism: Ligilactobacillus salivarius
3 reactions and 2 genes.
The model file names no subsystems; reactions are grouped by the subsystem or pathway that their identifiers have in BiGG, VMH, KEGG or MetaCyc, so a group may be only a fragment of its pathway.

1. rxn03366, EC 1.2.1.-
   H2O + NADP + 5-(2'-Formylethyl)-4,6-dihydroxypicolinate <-> NADPH + 2 H+ + 5-(2'-Carboxyethyl)-4,6-dihydroxypicolinate  (cytosol)
   Genes: 1624__SBML_DOT.SBML_DOT__peg_._1177

2. rxn03365, EC 1.2.1.-
   H2O + NAD + 5-(2'-Formylethyl)-4,6-dihydroxypicolinate <-> NADH + 2 H+ + 5-(2'-Carboxyethyl)-4,6-dihydroxypicolinate  (cytosol)
   Genes: 1624__SBML_DOT.SBML_DOT__peg_._1177

3. Indole-3-acetamide amidohydrolase, EC 3.5.1.4
   H2O + Indole-3-acetamide -> NH3 + Indoleacetate  (cytosol)
   Genes: 1624__SBML_DOT.SBML_DOT__peg_._965